Pyruvate metabolism in Helicobacter pylori GAM260Bi
Subsystem of AGORA2 Helicobacter pylori GAM260Bi, a genome-scale metabolic model of Helicobacter pylori GAM260Bi, version 2.01. It holds 11 reactions and 19 genes.
Reactions are grouped by the subsystem they have in other AGORA2 strains.

1. aldehyde dehydrogenase (aminoacetaldehyde, nad[c]) (AACGLYDH), EC 1.2.1.3
   Aminoacetaldehyde + H2O + NAD+ <-> Glycine + 2 H+ + NADH  (cytoplasm)
   Genes: WP_001953056.1

2. Acetyl-CoA:carbon-dioxide ligase (ADP-forming) (ACCOACL), EC 6.4.1.2
   Acetyl-CoA + Carboxybiotin-carboxyl-carrier protein -> Holocarboxylase (biotin covalent bound to Lys residue of apoC) + Malonyl-CoA  (cytoplasm)
   Genes: HMPREF1417_RS07855 and HMPREF1417_RS04705

3. acetate kinase (ACKr), EC 2.7.2.1
   Acetate + ATP <-> Acetyl phosphate + ADP  (cytoplasm)
   Genes: HMPREF1417_RS04970 or WP_001987316.1

4. phosphotransacetylase (PTAr), EC 2.3.1.8
   Acetyl-CoA + phosphate <-> Acetyl phosphate + CoA  (cytoplasm)
   Genes: HMPREF1417_RS04975 or WP_025448152.1

5. Acyl-CoA hydrolase (ACOAH)
   Acyl coenzyme A + H2O <-> R total + CoA + 2 H+  (cytoplasm)
   Genes: HMPREF1417_RS08730

6. (R)-Acetoin racemase (ACTNR)
   (R)-Acetoin <-> (S)-Acetoin  (cytoplasm)
   Genes: WP_001936726.1 or HMPREF1417_RS10180

7. (S)-alpha-hydroxyglutarate dehydrogenase (AHGDH)
   NAD+ + (S)-2-Hydroxyglutarate <-> 2-Oxoglutarate + H+ + NADH  (cytoplasm)
   Genes: WP_001953744.1

8. alcohol dehydrogenase (glycerol) (ALCD19), EC 1.1.1.1
   D-Glyceraldehyde + H+ + NADH <-> Glycerol + NAD+  (cytoplasm)
   Genes: HMPREF1417_RS08920 or HMPREF1417_RS10135

9. Hydroxyacylglutathione Hydrolase (GLYOX), EC 3.1.2.6
   H2O + (R)-S-lactoylglutathionate(1-) -> Reduced glutathione + H+ + D-lactate  (cytoplasm)
   Genes: HMPREF1417_RS02775

10. Pyruvate-flavodoxin oxidoreductase (EC 1.2.7.-) (POR4), EC 1.2.7.1
   Acetyl-CoA + CO2 + Reduced ferredoxin <-> CoA + Oxidized ferredoxin + H+ + Pyruvate  (cytoplasm)
   Genes: HMPREF1417_RS04530 or HMPREF1417_RS04515 or HMPREF1417_RS04520 or HMPREF1417_RS04525

11. 2-aceto-2-hydroxybutanoate synthase (ACHBS), EC 2.2.1.6
   2-Oxobutanoate + H+ + Pyruvate -> (S)-2-Aceto-2-hydroxybutanoate + CO2  (cytoplasm)
   Genes: WP_001232620.1

Genes: WP_001953056.1, HMPREF1417_RS07855, HMPREF1417_RS04705, WP_001232620.1, HMPREF1417_RS04970, WP_001987316.1, HMPREF1417_RS08730, WP_001936726.1, HMPREF1417_RS10180, WP_001953744.1, HMPREF1417_RS08920, HMPREF1417_RS10135, HMPREF1417_RS02775, HMPREF1417_RS04530, HMPREF1417_RS04515, HMPREF1417_RS04520, HMPREF1417_RS04525, HMPREF1417_RS04975, WP_025448152.1